Purine catabolism in Blautia nov ERR2230072
Subsystem of AGORA2 Blautia nov ERR2230072, a genome-scale metabolic model of Blautia nov ERR2230072, version 2.01. It holds 10 reactions and 15 genes.

1. 5aizc decarboxylase (5AIZCDC), EC 4.1.1.21
   5-amino-1-(5-phospho-D-ribosyl)imidazole-4-carboxylate + H+ => 5-amino-1-(5-phospho-D-ribosyl)imidazole + CO2  (cytosol)
   Genes: (unknown gene and ERR2230072.contigs.RAST.CDS.2633) or ERR2230072.contigs.RAST.CDS.2633

2. 5-Nucleotidase (IMP) (NTD11), EC 3.1.3.5, 3.1.3.99
   H2O + IMP => Inosine + phosphate  (cytosol)
   Genes: ERR2230072.contigs.RAST.CDS.1467 or ERR2230072.contigs.RAST.CDS.2822 or ERR2230072.contigs.RAST.CDS.2821

3. Purine-Nucleoside Phosphorylase (Inosine) (PUNP5), EC 2.4.2.1, 2.4.2.15
   Inosine + phosphate <=> Hypoxanthine + alpha-D-Ribose 1-phosphate  (cytosol)
   Genes: ERR2230072.contigs.RAST.CDS.2716

4. Purine-Nucleoside Phosphorylase (Deoxyinosine) (PUNP6), EC 2.4.2.1, 2.4.2.4
   Deoxyinosine + phosphate <=> 2-Deoxy-D-ribose 1-phosphate + Hypoxanthine  (cytosol)
   Genes: ERR2230072.contigs.RAST.CDS.2716

5. Purine-Nucleoside Phosphorylase (Deoxyadenosine) (PUNP2), EC 2.4.2.1
   2-deoxyadenosine + phosphate <=> 2-Deoxy-D-ribose 1-phosphate + Adenine  (cytosol)
   Genes: ERR2230072.contigs.RAST.CDS.2716

6. Purine-Nucleoside Phosphorylase (Deoxyguanosine) (PUNP4), EC 2.4.2.1, 2.4.2.4
   Deoxyguanosine + phosphate <=> 2-Deoxy-D-ribose 1-phosphate + Guanine  (cytosol)
   Genes: ERR2230072.contigs.RAST.CDS.2716

7. Guanine Deaminase (GUAD), EC 3.5.4.3
   Guanine + H2O + H+ => Ammonium + Xanthine  (cytosol)
   Genes: ERR2230072.contigs.RAST.CDS.1830 or ERR2230072.contigs.RAST.CDS.3296

8. xanthine phosphoribosyltransferase (XPPT), EC 2.4.2.22, 2.4.2.8
   5-Phospho-alpha-D-ribose 1-diphosphate + Xanthine => Diphosphate + Xanthosine 5-phosphate  (cytosol)
   Genes: ERR2230072.contigs.RAST.CDS.1658 or ERR2230072.contigs.RAST.CDS.1611

9. Xanthine:NAD+ Oxidoreductase (r0502), EC 1.17.1.4
   H2O + NAD+ + Xanthine => H+ + NADH + Urate  (cytosol)
   Genes: (ERR2230072.contigs.RAST.CDS.2124 or ERR2230072.contigs.RAST.CDS.2809 or ERR2230072.contigs.RAST.CDS.2126) and (ERR2230072.contigs.RAST.CDS.2123 or ERR2230072.contigs.RAST.CDS.2156) and ERR2230072.contigs.RAST.CDS.2122

10. Purine-Nucleoside Phosphorylase (Guanosine) (PUNP3), EC 2.4.2.1, 2.4.2.15
   Guanosine + phosphate <=> Guanine + alpha-D-Ribose 1-phosphate  (cytosol)
   Genes: ERR2230072.contigs.RAST.CDS.2716

Genes: ERR2230072.contigs.RAST.CDS.2633, ERR2230072.contigs.RAST.CDS.1830, ERR2230072.contigs.RAST.CDS.3296, ERR2230072.contigs.RAST.CDS.1467, ERR2230072.contigs.RAST.CDS.2822, ERR2230072.contigs.RAST.CDS.2821, ERR2230072.contigs.RAST.CDS.2716, ERR2230072.contigs.RAST.CDS.1658, ERR2230072.contigs.RAST.CDS.1611, ERR2230072.contigs.RAST.CDS.2124, ERR2230072.contigs.RAST.CDS.2809, ERR2230072.contigs.RAST.CDS.2126, ERR2230072.contigs.RAST.CDS.2123, ERR2230072.contigs.RAST.CDS.2156, ERR2230072.contigs.RAST.CDS.2122